633701.0 (lanl/friendlyNets): biotin biosynthesis I
Organism: Hoylesella saccharolytica
8 reactions and 8 genes.
The model file names no subsystems; reactions are grouped by the subsystem or pathway that their identifiers have in BiGG, VMH, KEGG or MetaCyc, so a group may be only a fragment of its pathway.

1. 3-oxo-glutaryl-[acp] methyl ester synthase
   Malonyl-acp-methyl-ester + Malonyl-acyl-carrierprotein- ⇌ CO2 + ACP + 3-Ketoglutaryl-ACP-methyl-ester  (cytosol)
   Genes: EKY00127.1 or EKY00118.1 or EKY00540.1 or EKY00120.1

2. 3-oxo-glutaryl-[acp] methyl ester reductase, EC 1.1.1.100
   3-Ketoglutaryl-ACP-methyl-ester + NADPH + H+ ⇌ 3-Hydroxyglutaryl-ACP-methyl-ester + NADP  (cytosol)
   Genes: EKY01020.1

3. RXN-11477, EC 4.2.1.59
   3-Hydroxyglutaryl-ACP-methyl-ester → H2O + Enoylglutaryl-ACP-methyl-esters  (cytosol)
   Genes: EKY01575.1

4. RXN-11478, EC 1.3.1.10
   Enoylglutaryl-ACP-methyl-esters + NADPH + H+ ⇌ Glutaryl-ACP-methyl-esters + NADP  (cytosol)
   Genes: EKX98354.1

5. RXN-11479, EC 2.3.1.41
   Malonyl-acyl-carrierprotein- + Glutaryl-ACP-methyl-esters → CO2 + ACP + 3-Ketopimeloyl-ACP-methyl-esters  (cytosol)
   Genes: EKY00127.1

6. 3-oxo-pimeloyl-[acp] methyl ester reductase, EC 1.1.1.100
   3-Ketopimeloyl-ACP-methyl-esters + NADPH + H+ ⇌ NADP + 3-hydroxypimeloyl-ACP-methyl-esters  (cytosol)
   Genes: EKY01020.1 or EKX96225.1

7. RXN-11481, EC 4.2.1.59
   3-hydroxypimeloyl-ACP-methyl-esters → H2O + Enoylpimeloyl-ACP-methyl-esters  (cytosol)
   Genes: EKY01575.1

8. RXN-11482, EC 1.3.1.10
   Enoylpimeloyl-ACP-methyl-esters + NADPH + H+ ⇌ O-[S-(6-methoxycarbonylhexanoyl)pantetheine-4'-phosphoryl]-L-serine(1-) residue + NADP  (cytosol)
   Genes: EKX98354.1

Genes: EKY01020.1, EKX98354.1, EKY01575.1, EKY00127.1, EKY00118.1, EKY00540.1, EKY00120.1, EKX96225.1